Metabolic pathways - Gambusia affinis (western mosquitofish) (part 7 of 14)
KEGG pathway gaf01100
Organism: Gambusia affinis (western mosquitofish) (Eukaryotes > Animals > Fishes > other Teleostei)
Genes are placed on KEGG's reference pathway by orthology. The organism may not use every step.

Further reactions:
  Episterol <=> 5-Dehydroepisterol. Episterol + 2 Ferrocytochrome b5 + Oxygen + 2 H+ <=> 5-Dehydroepisterol + 2 Ferricytochrome b5 + 2 H2O (R07491, EC 1.14.19.20). Catalysed by Delta7-sterol 5-desaturase: sc5d.
  5-Dehydroepisterol <=> 24-Methylenecholesterol (R07492, EC 1.3.1.21). Catalysed by 7-dehydrocholesterol reductase: dhcr7.
  24-Methylenecholesterol <=> Campesterol. 24-Methylenecholesterol + NADPH + H+ <=> Campesterol + NADP+ (R07493, EC 1.3.1.-). Catalysed by Delta24-sterol reductase: dhcr24.
  (3S)-Citramalyl-CoA <=> Acetyl-CoA + Pyruvate (R00237, EC 4.1.3.25). Catalysed by (S)-citramalyl-CoA lyase: clybl (122840045).
  OPC8-CoA <=> trans-2-Enoyl-OPC8-CoA. OPC8-CoA + FAD <=> trans-2-Enoyl-OPC8-CoA + FADH2 (R07888, EC 1.3.3.6). Catalysed by acyl-CoA oxidase: acox3, acox1.
  3-Oxo-OPC8-CoA <=> OPC6-CoA. OPC6-CoA + Acetyl-CoA <=> CoA + 3-Oxo-OPC8-CoA (R07891, EC 2.3.1.16). Catalysed by acetyl-CoA acyltransferase 1: acaa1.
  OPC6-CoA <=> trans-2-Enoyl-OPC6-CoA. OPC6-CoA + FAD <=> trans-2-Enoyl-OPC6-CoA + FADH2 (R07892, EC 1.3.3.6). Catalysed by acyl-CoA oxidase: acox3, acox1.
  3-Oxo-OPC6-CoA <=> OPC4-CoA. OPC4-CoA + Acetyl-CoA <=> CoA + 3-Oxo-OPC6-CoA (R07895, EC 2.3.1.16). Catalysed by acetyl-CoA acyltransferase 1: acaa1.
  OPC4-CoA <=> trans-2-Enoyl-OPC4-CoA. OPC4-CoA + FAD <=> trans-2-Enoyl-OPC4-CoA + FADH2 (R07896, EC 1.3.3.6). Catalysed by acyl-CoA oxidase: acox3, acox1.
  3-Oxo-OPC4-CoA <=> (+)-7-Isojasmonic acid CoA. (+)-7-Isojasmonic acid CoA + Acetyl-CoA <=> CoA + 3-Oxo-OPC4-CoA (R07899, EC 2.3.1.16). Catalysed by acetyl-CoA acyltransferase 1: acaa1.
  Pyruvate <=> Oxaloacetate. ATP + Pyruvate + HCO3- <=> ADP + Orthophosphate + Oxaloacetate (R00344, EC 6.4.1.1). Catalysed by pyruvate carboxylase: pcxb (122820689).
  Citrate <=> Acetyl-CoA. ATP + Citrate + CoA <=> ADP + Orthophosphate + Acetyl-CoA + Oxaloacetate (R00352, EC 2.3.3.8). Catalysed by ATP citrate (pro-S)-lyase: aclya (122821438), aclyb (122822929).
  (2S)-Ethylmalonyl-CoA <=> (2R)-Ethylmalonyl-CoA (R09979, EC 5.1.99.1). Catalysed by methylmalonyl-CoA/ethylmalonyl-CoA epimerase: mcee.
  2-Oxoglutarate <=> L-Glutamate. L-Glutamate + NADP+ + H2O <=> 2-Oxoglutarate + Ammonia + NADPH + H+ (R00248, EC 1.4.1.3). Catalysed by glutamate dehydrogenase (NAD(P)+): glud1b (122823260), 122842799.
  D-Erythrose 4-phosphate + Glycerone phosphate <=> Sedoheptulose 1,7-bisphosphate. Sedoheptulose 1,7-bisphosphate <=> Glycerone phosphate + D-Erythrose 4-phosphate (R01829, EC 4.1.2.13). Catalysed by fructose-bisphosphate aldolase, class I: aldoab, aldoca, aldob, aldocb.
  3-Methyl-2-oxobutanoic acid <=> L-Valine. L-Valine + 2-Oxoglutarate <=> 3-Methyl-2-oxobutanoic acid + L-Glutamate (R01214, EC 2.6.1.42). Catalysed by branched-chain amino acid aminotransferase: 122822617, 122826806.
  (S)-3-Methyl-2-oxopentanoic acid <=> L-Isoleucine. L-Isoleucine + 2-Oxoglutarate <=> (S)-3-Methyl-2-oxopentanoic acid + L-Glutamate (R02199, EC 2.6.1.42). Catalysed by branched-chain amino acid aminotransferase: 122822617, 122826806.
  D-Glycerate <=> 2-Phospho-D-glycerate. D-Glycerate + ATP <=> 2-Phospho-D-glycerate + ADP (R08572, EC 2.7.1.165). Catalysed by glycerate 2-kinase: glyctk (122834283).
  L-Glutamate <=> L-Glutamyl-tRNA(Glu). tRNA(Glu) + L-Glutamate + ATP <=> L-Glutamyl-tRNA(Glu) + Diphosphate + AMP (R05578, EC 6.1.1.17). Catalysed by glutamyl-tRNA synthetase: ears2 (122830362); bifunctional glutamyl/prolyl-tRNA synthetase: eprs1 (122821008).
  Malonyl-[acp] methyl ester <=> 3-Ketoglutaryl-[acp] methyl ester. Malonyl-[acp] methyl ester + Malonyl-[acyl-carrier protein] <=> 3-Ketoglutaryl-[acp] methyl ester + CO2 + Acyl-carrier protein (R10115, EC 2.3.1.179). Catalysed by 3-oxoacyl-[acyl-carrier-protein] synthase II: oxsm.
  Glutaryl-[acp] methyl ester <=> 3-Ketopimeloyl-[acp] methyl ester. Glutaryl-[acp] methyl ester + Malonyl-[acyl-carrier protein] <=> 3-Ketopimeloyl-[acp] methyl ester + CO2 + Acyl-carrier protein (R10119, EC 2.3.1.179). Catalysed by 3-oxoacyl-[acyl-carrier-protein] synthase II: oxsm.
  alpha-D-Sedoheptulopyranose 7-phosphate <=> 2-epi-5-epi-Valiolone. alpha-D-Sedoheptulopyranose 7-phosphate <=> 2-epi-5-epi-Valiolone + Orthophosphate (R10937, EC 4.2.3.152). Catalysed by 2-epi-5-epi-valiolone synthase: eevs (122834119).
  Dodecanoyl-[acyl-carrier protein] <=> Dodecanoic acid. Dodecanoyl-[acyl-carrier protein] + H2O <=> Acyl-carrier protein + Dodecanoic acid (R04014, EC 3.1.2.21). Catalysed by medium-chain acyl-[acyl-carrier-protein] hydrolase: olah (122844276).
  Uridine <=> alpha-D-Ribose 1-phosphate. Uridine + Orthophosphate <=> Uracil + alpha-D-Ribose 1-phosphate (R01876, EC 2.4.2.3). Catalysed by uridine phosphorylase: upp1 (122831476), upp2 (122840026).
  Riboflavin <=> FMN. ATP + Riboflavin <=> ADP + FMN (R00549, EC 2.7.1.26). Catalysed by riboflavin kinase: rfk (122828758).
  FMN <=> FAD. ATP + FMN <=> Diphosphate + FAD (R00161, EC 2.7.7.2). Catalysed by FAD synthetase: flad1 (122830936).
  5-Methoxy-2-methyl-3-(all-trans-polyprenyl)benzene-1,4-diol <=> 3-Demethylubiquinol. 5-Methoxy-2-methyl-3-(all-trans-polyprenyl)benzene-1,4-diol + Reduced acceptor + Oxygen <=> 3-Demethylubiquinol + Acceptor + H2O (R12067, EC 1.14.99.60). Catalysed by 3-demethoxyubiquinol 3-hydroxylase: coq7.
  L-Cystathionine <=> L-Homocysteine. L-Cystathionine + H2O <=> L-Homocysteine + Ammonia + Pyruvate (R01286, EC 4.4.1.13). Catalysed by kynurenine---oxoglutarate transaminase / cysteine-S-conjugate beta-lyase / glutamine---phenylpyruvate transaminase: 122838168, kyat1 (122846775).
  L-Homocysteine <=> L-Methionine. 5-Methyltetrahydrofolate + L-Homocysteine <=> Tetrahydrofolate + L-Methionine (R00946, EC 2.1.1.13). Catalysed by 5-methyltetrahydrofolate--homocysteine methyltransferase: mtr (122823148).
  Cob(II)yrinate a,c diamide <=> Adenosyl cobyrinate a,c diamide. 2 ATP + 2 Cob(II)yrinate a,c diamide + [Reduced NADPH---hemoprotein reductase] <=> 2 Triphosphate + 2 Adenosyl cobyrinate a,c diamide + [Oxidized NADPH---hemoprotein reductase] (R12184, EC 2.5.1.17). Catalysed by cob(I)alamin adenosyltransferase: mmab (122828178).
  5-Carboxy-2-pentenoyl-CoA <=> (3S)-3-Hydroxyadipyl-CoA. 5-Carboxy-2-pentenoyl-CoA + H2O <=> (3S)-3-Hydroxyadipyl-CoA (R06942, EC 4.2.1.17). Catalysed by enoyl-CoA hydratase: echs1; enoyl-CoA hydratase / 3-hydroxyacyl-CoA dehydrogenase / 3,2-trans-enoyl-CoA isomerase: ehhadh; enoyl-CoA hydratase / long-chain 3-hydroxyacyl-CoA dehydrogenase: hadhab.
  (3S)-3-Hydroxyadipyl-CoA <=> 3-Oxoadipyl-CoA. (3S)-3-Hydroxyadipyl-CoA + NAD+ <=> 3-Oxoadipyl-CoA + NADH + H+ (R06941, EC 1.1.1.35). Catalysed by 3-hydroxyacyl-CoA dehydrogenase: hadh; enoyl-CoA hydratase / 3-hydroxyacyl-CoA dehydrogenase / 3,2-trans-enoyl-CoA isomerase: ehhadh.
  D-Fructose 6-phosphate <=> D-Mannose 6-phosphate. D-Mannose 6-phosphate <=> D-Fructose 6-phosphate (R00772, EC 5.3.1.8). Catalysed by mannose-6-phosphate isomerase: mpi (122835972).
  Oxaloacetate <=> L-Aspartate. L-Aspartate + 2-Oxoglutarate <=> Oxaloacetate + L-Glutamate (R00355, EC 2.6.1.1). Catalysed by aspartate aminotransferase, cytoplasmic: 122830292, got1; aspartate aminotransferase, mitochondrial: got2b.
  Pyruvate <=> L-Alanine. L-Alanine + 2-Oxoglutarate <=> Pyruvate + L-Glutamate (R00258, EC 2.6.1.2). Catalysed by alanine transaminase: si:ch211-217a12.1 (122823916), 122838253, 122838254, 122838255, gpt (122841054), 122841253.
  L-Glutamate <=> N-Acetyl-L-glutamate. Acetyl-CoA + L-Glutamate <=> CoA + N-Acetyl-L-glutamate (R00259, EC 2.3.1.1). Catalysed by N-acetylglutamate synthase: nags (122821339).
  7,8-Dihydroneopterin 3'-triphosphate <=> 6-Carboxy-5,6,7,8-tetrahydropterin. 7,8-Dihydroneopterin 3'-triphosphate + H2O <=> 6-Carboxy-5,6,7,8-tetrahydropterin + Acetaldehyde + Triphosphate (R09959, EC 4.1.2.50). Catalysed by 6-pyruvoyltetrahydropterin/6-carboxytetrahydropterin synthase: pts.
  Acetate <=> Acetyl-CoA. ATP + Acetate + CoA <=> AMP + Diphosphate + Acetyl-CoA (R00235, EC 6.2.1.1). Catalysed by acetyl-CoA synthetase: acss1 (122825184), acss2 (122830410), acss2l (122840875).
  L-Gulonate <=> L-Gulono-1,4-lactone. L-Gulono-1,4-lactone + H2O <=> L-Gulonate (R02933, EC 3.1.1.17). Catalysed by gluconolactonase: rgn (122827102).
  2-Oxo-3-hydroxy-4-phosphobutanoate <=> O-Phospho-4-hydroxy-L-threonine. O-Phospho-4-hydroxy-L-threonine + 2-Oxoglutarate <=> 2-Oxo-3-hydroxy-4-phosphobutanoate + L-Glutamate (R05085, EC 2.6.1.52). Catalysed by phosphoserine aminotransferase: psat1.
  Pyridoxine phosphate <=> Pyridoxal phosphate. Pyridoxine phosphate + Oxygen <=> Hydrogen peroxide + Pyridoxal phosphate (R00278, EC 1.4.3.5). Catalysed by pyridoxamine 5'-phosphate oxidase: pnpo (122823446).
  Thiamin monophosphate <=> Thiamine. Thiamin monophosphate + H2O <=> Thiamine + Orthophosphate (R02135, EC 3.1.3.1, 3.1.3.2). Catalysed by alkaline phosphatase: alp3, alpl, alpi.2, alpi.1; low molecular weight phosphotyrosine protein phosphatase: acp1 (122825280).
  Thiamine <=> Thiamin diphosphate. ATP + Thiamine <=> AMP + Thiamin diphosphate (R00619, EC 2.7.6.2). Catalysed by thiamine pyrophosphokinase: tpk1 (122824536).
  L-Tryptophan <=> Tryptamine. L-Tryptophan <=> Tryptamine + CO2 (R00685, EC 4.1.1.105, 4.1.1.28). Catalysed by aromatic-L-amino-acid/L-tryptophan decarboxylase: ddc.
  2-trans,6-trans-Farnesal <=> Farnesoic acid. 2-trans,6-trans-Farnesal + NAD+ + H2O <=> Farnesoic acid + NADH + H+ (R08146, EC 1.2.1.3). Catalysed by aldehyde dehydrogenase (NAD+): aldh16a1, 122830675, 122833113, aldh3a2b.
  L-Threonine <=> 2-Oxobutanoate. L-Threonine <=> 2-Oxobutanoate + Ammonia (R00996, EC 4.3.1.19). Catalysed by threonine dehydratase: 122842210; L-serine/L-threonine ammonia-lyase: 122827865, sdsl.
  L-Cystathionine <=> L-Cysteine. L-Cystathionine + H2O <=> L-Cysteine + Ammonia + 2-Oxobutanoate (R01001, EC 4.4.1.1). Catalysed by cystathionine gamma-lyase: cth (122838706).
  L-Tyrosine <=> Tyramine. L-Tyrosine <=> Tyramine + CO2 (R00736, EC 4.1.1.28). Catalysed by aromatic-L-amino-acid/L-tryptophan decarboxylase: ddc.
  Ammonia <=> L-Glutamine. ATP + L-Glutamate + Ammonia <=> ADP + Orthophosphate + L-Glutamine (R00253, EC 6.3.1.2). Catalysed by glutamine synthetase: 122819194, glulb (122838141), glula (122841223).
  (2R)-3-Sulfolactate <=> 3-Sulfopyruvate. (2R)-3-Sulfolactate + NAD+ <=> 3-Sulfopyruvate + NADH + H+ (R07136, EC 1.1.1.37). Catalysed by malate dehydrogenase: 122830265, mdh1ab; malate dehydrogenase: mdh2.
  N-Acetylornithine <=> L-Ornithine. N-Acetylornithine + H2O <=> Acetate + L-Ornithine (R00669, EC 3.5.1.14). Catalysed by aminoacylase: 122834516.
  L-Aspartate <=> beta-Alanine. L-Aspartate <=> beta-Alanine + CO2 (R00489, EC 4.1.1.11, 4.1.1.15). Catalysed by glutamate decarboxylase: gad2, 122839666, 122840661; sulfinoalanine decarboxylase / aspartate 1-decarboxylase: csad (122828222), 122831232, 122831301.
  Acetoacetate <=> (R)-3-Hydroxybutanoate. (R)-3-Hydroxybutanoate + NAD+ <=> Acetoacetate + NADH + H+ (R01361, EC 1.1.1.30). Catalysed by 3-hydroxybutyrate dehydrogenase: bdh1 (122824573).
  Spermine <=> 3-Aminopropanal. Spermine + Oxygen + H2O <=> Spermidine + 3-Aminopropanal + Hydrogen peroxide (R09076, EC 1.5.3.16). Catalysed by spermine oxidase: smox (122829914).
  3-Aminopropanal <=> beta-Alanine. 3-Aminopropanal + NAD+ + H2O <=> beta-Alanine + NADH + H+ (R00904, EC 1.2.1.3, 1.2.1.5). Catalysed by aldehyde dehydrogenase (NAD+): aldh16a1, 122830675, 122833113, aldh3a2b; aldehyde dehydrogenase (NAD(P)+): aldh3b1 (122821295), aldh3b4 (122828176); aldehyde dehydrogenase family 9 member A1: aldh9a1a.1, aldh9a1b; aldehyde dehydrogenase family 7 member A1: aldh7a1.
  dTDP-glucose <=> dTDP-4-oxo-6-deoxy-D-glucose. dTDP-glucose <=> dTDP-4-oxo-6-deoxy-D-glucose + H2O (R06513, EC 4.2.1.46). Catalysed by dTDP-glucose 4,6-dehydratase: 122826905.
  N-Acetyl-alpha-D-galactosamine 1-phosphate <=> UDP-N-acetyl-D-galactosamine. UTP + N-Acetyl-alpha-D-galactosamine 1-phosphate <=> Diphosphate + UDP-N-acetyl-D-galactosamine (R10183, EC 2.7.7.83). Catalysed by UDP-N-acetylglucosamine/UDP-N-acetylgalactosamine diphosphorylase: uap1l1, uap1.
  Glycerone <=> Glycerone phosphate. ATP + Glycerone <=> ADP + Glycerone phosphate (R01011, EC 2.7.1.29). Catalysed by triose/dihydroxyacetone kinase / FAD-AMP lyase (cyclizing): tkfc (122820269).
  (S)-Malate <=> Pyruvate + CO2. (S)-Malate + NADP+ <=> Pyruvate + CO2 + NADPH + H+ (R00216, EC 1.1.1.40). Catalysed by malate dehydrogenase (oxaloacetate-decarboxylating)(NADP+): me1 (122831744), me3 (122839381).
  Sulfate <=> Adenylyl sulfate. ATP + Sulfate <=> Diphosphate + Adenylyl sulfate (R00529, EC 2.7.7.4). Catalysed by 3'-phosphoadenosine 5'-phosphosulfate synthase: papss1 (122829085), 122842975.
  Adenylyl sulfate <=> 3'-Phosphoadenylyl sulfate. ATP + Adenylyl sulfate <=> ADP + 3'-Phosphoadenylyl sulfate (R00509, EC 2.7.1.25). Catalysed by 3'-phosphoadenosine 5'-phosphosulfate synthase: papss1, 122842975.
  2,5-Dioxopentanoate <=> 2-Oxoglutarate. 2,5-Dioxopentanoate + NADP+ + H2O <=> 2-Oxoglutarate + NADPH + H+ (R00264, EC 1.2.1.3). Catalysed by aldehyde dehydrogenase (NAD+): aldh16a1, 122830675, 122833113, aldh3a2b.
  Phenylpyruvate <=> L-Phenylalanine. L-Phenylalanine + 2-Oxoglutarate <=> Phenylpyruvate + L-Glutamate (R00694, EC 2.6.1.1). Catalysed by aspartate aminotransferase, cytoplasmic: 122830292, got1; aspartate aminotransferase, mitochondrial: got2b.
  L-Glutamate 5-semialdehyde <=> L-Glutamate. L-Glutamate 5-semialdehyde + NADP+ + H2O <=> L-Glutamate + NADPH + H+ (R13148, EC 1.2.1.88). Catalysed by 1-pyrroline-5-carboxylate dehydrogenase: aldh4a1 (122834530).
  D-Mannose 6-phosphate <=> 3-Deoxy-D-glycero-D-galacto-non-2-ulopyranosonate 9-phosphate. Phosphoenolpyruvate + D-Mannose 6-phosphate + H2O <=> 3-Deoxy-D-glycero-D-galacto-non-2-ulopyranosonate 9-phosphate + Orthophosphate (R11439, EC 2.5.1.132). Catalysed by sialic acid synthase: nansa.
  3-Deoxy-D-glycero-D-galacto-non-2-ulopyranosonate <=> CMP-3-deoxy-D-glycero-D-galacto-non-2-ulopyranosonate. CTP + 3-Deoxy-D-glycero-D-galacto-non-2-ulopyranosonate <=> Diphosphate + CMP-3-deoxy-D-glycero-D-galacto-non-2-ulopyranosonate (R11441, EC 2.7.7.92). Catalysed by N-acylneuraminate/3-deoxy-D-glycero-D-galacto-nononate cytidylyltransferase: 122820263, 122820265.
  UDP-glucuronate <=> UDP-D-xylose. UDP-glucuronate <=> UDP-D-xylose + CO2 (R01384, EC 4.1.1.35). Catalysed by UDP-glucuronate decarboxylase: uxs1 (122839887).
  N-Acetyl-D-glucosamine <=> N-Acetyl-D-glucosamine 6-phosphate. ATP + N-Acetyl-D-glucosamine <=> ADP + N-Acetyl-D-glucosamine 6-phosphate (R01201, EC 2.7.1.59). Catalysed by N-acetylglucosamine kinase: nagk (122820177).
  L-Ornithine <=> Putrescine. L-Ornithine <=> Putrescine + CO2 (R00670, EC 4.1.1.17). Catalysed by ornithine decarboxylase: odc1 (122845617).
  Lc3Cer <=> Paragloboside. UDP-D-galactose + Lc3Cer <=> UDP + Paragloboside (R05977, EC 2.4.1.275, 2.4.1.-). Catalysed by beta-1,4-galactosyltransferase 1: 122824275, 122824447, b4galt1l; beta-1,4-galactosyltransferase 2: b4galt2; beta-1,4-galactosyltransferase 3: si:dkey-199f5.8, b4galt3; beta-1,4-galactosyltransferase 4: b4galt4 (122844987).
  Hexadecanoic acid <=> Palmitoyl-CoA. ATP + Hexadecanoic acid + CoA <=> AMP + Palmitoyl-CoA + Diphosphate (R01280, EC 6.2.1.3). Catalysed by long-chain-fatty-acid---CoA ligase: acsl5 (122823080), acsl2 (122827968), acsl1a (122829432), acsl3a (122833008), 122837073, acsl4a (122837312), acsl3b (122841317), acsl6 (122844674); long-chain-fatty-acid---CoA ligase: 122828868, acsbg2 (122839174).
  Ubiquinone + NADH + H+ => Ubiquinol + NAD+. Ubiquinone + NADH + H+ + 4 H+ <=> Ubiquinol + NAD+ + 4 H+ (R11945, EC 7.1.1.2). Catalysed by NADH-ubiquinone oxidoreductase chain 1: ND1 (805456); NADH-ubiquinone oxidoreductase chain 2: ND2 (805450); NADH-ubiquinone oxidoreductase chain 3: ND3 (805455); NADH-ubiquinone oxidoreductase chain 4: ND4 (805445); NADH-ubiquinone oxidoreductase chain 4L: ND4L (805452); NADH-ubiquinone oxidoreductase chain 5: ND5 (805451); NADH-ubiquinone oxidoreductase chain 6: ND6 (805444); NADH dehydrogenase (ubiquinone) Fe-S protein 1: ndufs1 (122826865), 122839642; NADH dehydrogenase (ubiquinone) Fe-S protein 2: ndufs2 (122820504); NADH dehydrogenase (ubiquinone) Fe-S protein 3: ndufs3 (122845001); NADH dehydrogenase (ubiquinone) Fe-S protein 7: ndufs7 (122839100); NADH dehydrogenase (ubiquinone) Fe-S protein 8: 122829157, 122836681; NADH dehydrogenase (ubiquinone) flavoprotein 1: 122830563; NADH dehydrogenase (ubiquinone) flavoprotein 2: ndufv2 (122840876).
  Ubiquinone + Succinate <=> Ubiquinol + Fumarate (R13223, EC 1.3.5.1). Catalysed by succinate dehydrogenase (ubiquinone) flavoprotein subunit: sdha; succinate dehydrogenase (ubiquinone) iron-sulfur subunit: sdhb, 122835847.
  D-Ribose 5-phosphate <=> 5-Phospho-alpha-D-ribose 1-diphosphate. ATP + D-Ribose 5-phosphate <=> AMP + 5-Phospho-alpha-D-ribose 1-diphosphate (R01049, EC 2.7.6.1). Catalysed by ribose-phosphate pyrophosphokinase: 122827153, prps1b (122837593).
  (Glc)3 (GlcNAc)2 (Man)9 (PP-Dol)1 + Protein asparagine <=> Dolichyl diphosphate + (Glc)3 (GlcNAc)2 (Man)9 (Asn)1. Protein asparagine + G00008 <=> Dolichyl diphosphate + G00009 (R05976, EC 2.4.99.18). Catalysed by dolichyl-diphosphooligosaccharide---protein glycosyltransferase subunit 4: ost4 (122825253); dolichyl-diphosphooligosaccharide---protein glycosyltransferase: 122831300, 122843380, stt3a (122845175); dolichyl-diphosphooligosaccharide---protein glycosyltransferase subunit 1 (ribophorin I): rpn1 (122834374); dolichyl-diphosphooligosaccharide---protein glycosyltransferase subunit 2 (ribophorin II): rpn2 (122834016); dolichyl-diphosphooligosaccharide---protein glycosyltransferase subunit DAD1/OST2: dad1 (122841825); dolichyl-diphosphooligosaccharide---protein glycosyltransferase subunit DDOST/WBP1: ddost (122824770).
  ADP + Orthophosphate <=> ATP + H2O. ATP + H2O <=> ADP + Orthophosphate (R00086, EC 3.6.1.15, 3.6.1.5, 3.6.1.-). Catalysed by adenosinetriphosphatase: entpd2b (122819187), 122827707; apyrase: entpd1 (122823799), entpd3 (122831626); nucleoside-triphosphatase: ntpcr (122842398).
  Malonyl-[acyl-carrier protein] + Hexadecanoyl-[acp] <=> 3-Oxostearoyl-[acp]. Hexadecanoyl-[acp] + Malonyl-[acyl-carrier protein] <=> 3-Oxostearoyl-[acp] + Acyl-carrier protein + CO2 (R07762, EC 2.3.1.179, 2.3.1.199). Catalysed by 3-oxoacyl-[acyl-carrier-protein] synthase II: oxsm; elongation of very long chain fatty acids protein 6: 122823771, elovl6 (122837118), 122842817.
  Octanoyl-[acp] <=> Octanoic acid. Octanoyl-[acp] + H2O <=> Acyl-carrier protein + Octanoic acid (R08157, EC 3.1.2.21). Catalysed by medium-chain acyl-[acyl-carrier-protein] hydrolase: olah.
  Decanoyl-[acp] <=> Decanoic acid. Decanoyl-[acp] + H2O <=> Acyl-carrier protein + Decanoic acid (R08158, EC 3.1.2.21). Catalysed by medium-chain acyl-[acyl-carrier-protein] hydrolase: olah.
  Tetradecanoyl-[acp] <=> Tetradecanoic acid. Tetradecanoyl-[acp] + H2O <=> Acyl-carrier protein + Tetradecanoic acid (R08159, EC 3.1.2.14). Catalysed by fatty acid synthase, animal type: fasn.
  Hexadecanoyl-[acp] <=> Hexadecanoic acid. Hexadecanoyl-[acp] + H2O <=> Acyl-carrier protein + Hexadecanoic acid (R01706, EC 2.3.1.85). Catalysed by fatty acid synthase, animal type: fasn.
  Hexadecanoic acid <=> Palmitoyl-CoA. Palmitoyl-CoA + H2O <=> CoA + Hexadecanoic acid (R01274, EC 3.1.2.2, 3.1.2.22). Catalysed by acyl-coenzyme A thioesterase 1/2/4: 122826424, 122836029, 122841278, 122841279; palmitoyl-protein thioesterase: 122831873, ppt2b (122843409), ppt1 (122844238); acyl-coenzyme A thioesterase 7: acot7 (122832358).
  Palmitoyl-CoA + Retinol <=> CoA + Retinyl palmitate (R02367, EC 2.3.1.76). Catalysed by diacylglycerol O-acyltransferase 1: 122831501, dgat1a.
  Links Retinyl palmitate and Hexadecanoic acid + Retinol. Retinyl palmitate + H2O <=> Retinol + Hexadecanoic acid (R02368, EC 3.1.1.-). Catalysed by patatin-like phospholipase domain-containing protein 4: pnpla4 (122827168).
  Retinol <=> Retinal. Retinol + NAD+ <=> Retinal + NADH + H+ (R02124, EC 1.1.1.1, 1.1.1.105). Catalysed by S-(hydroxymethyl)glutathione dehydrogenase / alcohol dehydrogenase: 122836534, 122836535, 122846667, 122846668, 122846671; all-trans-retinol dehydrogenase (NAD+): 122840782; dehydrogenase/reductase SDR family member 7C: 122822535, dhrs7cb (122823164).
  Retinal <=> beta-Carotene. beta-Carotene + Oxygen <=> 2 Retinal (R00032, EC 1.13.11.63). Catalysed by beta-carotene 15,15'-dioxygenase: bco1 (122824343), bco1l (122827072).
  Retinal <=> Retinoate. Retinal + NAD+ + H2O <=> Retinoate + NADH + H+ (R02123, EC 1.2.1.36). Catalysed by retinal dehydrogenase: aldh1a2 (122843682), aldh1a3 (122846329).
  Retinoate <=> all-trans-4-Hydroxyretinoic acid. Retinoate + [Reduced NADPH---hemoprotein reductase] + Oxygen <=> all-trans-4-Hydroxyretinoic acid + [Oxidized NADPH---hemoprotein reductase] + H2O (R08392, EC 1.14.14.1, 1.14.14.-). Catalysed by cytochrome P450 family 3 subfamily A: 122829005, 122829006, 122829007, 122842051, 122842281, 122842285; cytochrome P450 family 26 subfamily A: cyp26a1 (122823129); cytochrome P450 family 26 subfamily B: cyp26b1 (122820272); cytochrome P450 family 26 subfamily C: cyp26c1 (122842802).
  Retinal <=> Retinoate. Retinal + Oxygen + H2O <=> Retinoate + Hydrogen peroxide (R02125, EC 1.2.3.1). Catalysed by aldehyde oxidase: aox6 (122827269).
  Links Retinol and Retinyl ester. Acyl-CoA + Retinol <=> CoA + Retinyl ester (R02366, EC 2.3.1.76). Catalysed by diacylglycerol O-acyltransferase 1: 122831501, dgat1a.
  Links Retinyl ester and 11-cis-Retinol. Retinyl ester + H2O <=> 11-cis-Retinol + Fatty acid (R08388, EC 3.1.1.64). Catalysed by retinoid isomerohydrolase / lutein isomerase: 122839182, rpe65a (122841139).
  11-cis-Retinol <=> 11-cis-Retinyl palmitate. Palmitoyl-CoA + 11-cis-Retinol <=> CoA + 11-cis-Retinyl palmitate (R08381, EC 2.3.1.76). Catalysed by diacylglycerol O-acyltransferase 1: 122831501, dgat1a.
  11-cis-Retinol <=> 11-cis-Retinyl palmitate. Palmitoylphosphatidylcholine + 11-cis-Retinol <=> 11-cis-Retinyl palmitate + 2-Acyl-sn-glycero-3-phosphocholine (R08389, EC 2.3.1.135). Catalysed by phosphatidylcholine-retinol O-acyltransferase: 122821042, lratb.2 (122821063), 122830425.
  Retinol <=> Retinal. Retinol + NADP+ <=> Retinal + NADPH + H+ (R08379, EC 1.1.1.300, 1.1.1.-). Catalysed by short-chain dehydrogenase/reductase 3: dhrs3b (122833705); dehydrogenase/reductase SDR family member 4: dhrs4 (122820062); retinol dehydrogenase 8: rdh8a (122821559), zmp:0000001048 (122821563), 122829476, zgc:109982 (122838148); retinol dehydrogenase 10: rdh10a (122824269), rdh20 (122834637); retinol dehydrogenase 12: si:ch211-107o10.3 (122822860), rdh12l (122823980), 122824538, 122824539, crdhl (122830875), 122835747, rdh12 (122845801); retinol dehydrogenase 13: 122822750.
  Links Retinol and Retinyl ester. Phosphatidylcholine + Retinol <=> 2-Acyl-sn-glycero-3-phosphocholine + Retinyl ester (R08387, EC 2.3.1.135). Catalysed by phosphatidylcholine-retinol O-acyltransferase: 122821042, lratb.2, 122830425.
  CoA <=> Acyl-carrier protein. CoA + Apo-[acyl-carrier protein] <=> Adenosine 3',5'-bisphosphate + Acyl-carrier protein (R01625, EC 2.7.8.-). Catalysed by 4'-phosphopantetheinyl transferase: aasdhppt (122832949).
  Pantetheine 4'-phosphate <=> Dephospho-CoA. Dephospho-CoA + H2O <=> Pantetheine 4'-phosphate + AMP (R03036, EC 3.6.1.9). Catalysed by ectonucleotide pyrophosphatase/phosphodiesterase family member 1/3: enpp1 (122825736), 122844132.
  Acetyl-CoA <=> Malonyl-CoA. Malonyl-CoA <=> Acetyl-CoA + CO2 (R00233, EC 4.1.1.9). Catalysed by malonyl-CoA decarboxylase: mlycd (122835117).
  Malonyl-CoA <=> Very-long-chain 3-oxoacyl-CoA. Very-long-chain acyl-CoA + Malonyl-CoA <=> Very-long-chain 3-oxoacyl-CoA + CO2 + CoA (R10825, EC 2.3.1.199). Catalysed by elongation of very long chain fatty acids protein 6: 122823771, elovl6, 122842817; elongation of very long chain fatty acids protein 5: elovl5 (122842335); elongation of very long chain fatty acids protein 1: elovl1b (122838238), elovl1a (122841454); elongation of very long chain fatty acids protein 4: elovl4b (122825162), elovl4a (122831590), elovl8b (122838225), elovl8a (122841347); elongation of very long chain fatty acids protein 7: elovl7a (122828780).
  Acetoacetyl-CoA <=> Acetoacetate. Succinyl-CoA + Acetoacetate <=> Succinate + Acetoacetyl-CoA (R00410, EC 2.8.3.5). Catalysed by 3-oxoacid CoA-transferase: oxct1a (122827698).
  Acetoacetyl-CoA <=> Acetoacetate. ATP + Acetoacetate + CoA <=> AMP + Diphosphate + Acetoacetyl-CoA (R01357, EC 6.2.1.16). Catalysed by acetoacetyl-CoA synthetase: aacs (122827910).
  Cholesterol <=> Cholesterol sulfate. Cholesterol + 3'-Phosphoadenylyl sulfate <=> Cholesterol sulfate + Adenosine 3',5'-bisphosphate (R08977, EC 2.8.2.2). Catalysed by alcohol sulfotransferase: sult2st2 (122822830), sult2st3 (122831532), 122831533.
  Cholesterol <=> 7-Dehydrocholesterol. Cholesterol + Oxygen + NADH + H+ <=> 7-Dehydrocholesterol + NAD+ + 2 H2O (R11007, EC 1.14.19.21). Catalysed by cholesterol 7-desaturase: zgc:92275 (122819185).
  Cholesterol <=> 7-Dehydrocholesterol. Cholesterol + Oxygen + NADPH + H+ <=> 7-Dehydrocholesterol + NADP+ + 2 H2O (R11008, EC 1.14.19.21). Catalysed by cholesterol 7-desaturase: zgc:92275.
  3alpha,7alpha-Dihydroxy-5beta-cholestane <=> 3alpha,7alpha,12alpha-Trihydroxy-5beta-cholestane. 3alpha,7alpha-Dihydroxy-5beta-cholestane + [Reduced NADPH---hemoprotein reductase] + Oxygen <=> 3alpha,7alpha,12alpha-Trihydroxy-5beta-cholestane + [Oxidized NADPH---hemoprotein reductase] + H2O (R07204, EC 1.14.14.139). Catalysed by sterol 12-alpha-hydroxylase: 122841414.
  Episterol <=> 5,7,24(28)-Ergostatrienol. Episterol + 2 Ferrocytochrome b5 + Oxygen + 2 H+ <=> 5,7,24(28)-Ergostatrienol + 2 Ferricytochrome b5 + 2 H2O (R07505). Catalysed by Delta7-sterol 5-desaturase: sc5d.
  24-Methylenecholesterol <=> 24-epi-Campesterol. 24-Methylenecholesterol + NADPH + H+ <=> 24-epi-Campesterol + NADP+ (R11096, EC 1.3.1.-). Catalysed by Delta24-sterol reductase: dhcr24.
  Carnosine <=> beta-Alanyl-N(pi)-methyl-L-histidine. S-Adenosyl-L-methionine + Carnosine <=> S-Adenosyl-L-homocysteine + beta-Alanyl-N(pi)-methyl-L-histidine (R02144, EC 2.1.1.22). Catalysed by carnosine N-methyltransferase: carnmt1 (122828837).
  beta-Alanine <=> Carnosine. Carnosine + H2O <=> beta-Alanine + L-Histidine (R01166, EC 3.4.13.18). Catalysed by cytosolic nonspecific dipeptidase: cndp2 (122843118).
  3-Oxopropanoate <=> beta-Alanine. beta-Alanine + 2-Oxoglutarate <=> 3-Oxopropanoate + L-Glutamate (R00908, EC 2.6.1.19). Catalysed by 4-aminobutyrate aminotransferase / (S)-3-amino-2-methylpropionate transaminase: abat.
  Propanoyl-CoA <=> (S)-Methylmalonyl-CoA. (S)-Methylmalonyl-CoA <=> Propanoyl-CoA + CO2 (R00923, EC 4.1.1.-). Catalysed by ethylmalonyl-CoA/methylmalonyl-CoA decarboxylase: echdc1 (122831591).
  Methylmalonate <=> (R)-Methylmalonyl-CoA. Methylmalonate + CoA + ATP <=> (R)-Methylmalonyl-CoA + AMP + Diphosphate (R03383, EC 6.2.1.-). Catalysed by malonyl-CoA/methylmalonyl-CoA synthetase: acsf3 (122822434).
  Propanoyl-CoA <=> 2-Methylacetoacetyl-CoA. Propanoyl-CoA + Acetyl-CoA <=> CoA + 2-Methylacetoacetyl-CoA (R00927, EC 2.3.1.16). Catalysed by acetyl-CoA acyltransferase 2: acaa2; acetyl-CoA acyltransferase: hadhb; acetyl-CoA acyltransferase 1: acaa1.
  Propanoyl-CoA <=> Enzyme N6-(S-propyldihydrolipoyl)lysine. Propanoyl-CoA + Enzyme N6-(dihydrolipoyl)lysine <=> CoA + Enzyme N6-(S-propyldihydrolipoyl)lysine (R10998, EC 2.3.1.168). Catalysed by 2-oxoisovalerate dehydrogenase E2 component (dihydrolipoyl transacylase): dbt.
  2,5-Dichloro-4-oxohex-2-enedioate <=> 2,5-Dichloro-carboxymethylenebut-2-en-4-olide. 2,5-Dichloro-carboxymethylenebut-2-en-4-olide + H2O <=> 2,5-Dichloro-4-oxohex-2-enedioate (R06835, EC 3.1.1.45). Catalysed by carboxymethylenebutenolidase: cmbl (122823895).
  L-Glutamate <=> L-Glutamine. L-Glutamine + H2O <=> L-Glutamate + Ammonia (R00256, EC 3.5.1.2, 6.3.5.5). Catalysed by glutaminase: 122827026, gls2b (122834556), 122839137, glsb (122840008); carbamoyl-phosphate synthase / aspartate carbamoyltransferase / dihydroorotase: cad.
